GCA_030284685.1 (dienerlab/2026_strain_course): limonene degradation IV (anaerobic)
Organism: an organism or community that the file does not name
23 reactions and 2 genes.

- H2O + NADP + 2,5-Dioxopentanoate <=> 2 H+ + NADPH + 2-Oxoglutarate in the cytosol. 2,5-dioxopentanoate:NADP+ 5-oxidoreductase (EC 1.2.1.3), encoded by JASUZV010000005_1_59 or JASUZV010000009_1_120. KEGG R00264; MetaNetX MNXR106443.
- H2O + NAD + Acetaldehyde => 2 H+ + NADH + Acetate in the cytosol. Acetaldehyde:NAD+ oxidoreductase (EC 1.2.1.3), encoded by JASUZV010000005_1_59 or JASUZV010000009_1_120. KEGG R00710; MetaNetX MNXR95749.
- 2 H+ + NADH + beta-Alanine <=> H2O + NAD + 3-Aminopropanal in the cytosol. 3-aminopropanal:NAD+ oxidoreductase (EC 1.2.1.3), encoded by JASUZV010000005_1_59 or JASUZV010000009_1_120. KEGG R00904; MetaNetX MNXR95748.
- H2O + NAD + D-Glyceraldehyde => 2 H+ + NADH + Glycerate in the cytosol. D-Glyceraldehyde:NAD+ oxidoreductase (EC 1.2.1.3), encoded by JASUZV010000005_1_59 or JASUZV010000009_1_120. KEGG R01752; MetaNetX MNXR100310.
- H2O + NADP + 4-Aminobutanal => 2 H+ + NADPH + GABA in the cytosol. 4-Aminobutyraldehyde:NAD+ oxidoreductase (EC 1.2.1.3), encoded by JASUZV010000005_1_59 or JASUZV010000009_1_120. KEGG R01986; MetaNetX MNXR94991.
- H2O + NAD + 4-Aminobutanal => 2 H+ + NADH + GABA in the cytosol. 4-aminobutanal:NAD+ 1-oxidoreductase (EC 1.2.1.3), encoded by JASUZV010000005_1_59 or JASUZV010000009_1_120. KEGG R02549; MetaNetX MNXR95191.
- H2O + NAD + Indoleacetaldehyde <=> 2 H+ + NADH + Indoleacetate in the cytosol. Indole-3-acetaldehyde:NAD+ oxidoreductase (EC 1.2.1.3), encoded by JASUZV010000005_1_59 or JASUZV010000009_1_120. KEGG R02678; MetaNetX MNXR95744.
- H2O + NAD + 2-Propyn-1-al <=> 2 H+ + NADH + Propynoate in the cytosol. 2-Propyn-1-al:NAD+ oxidoreductase (EC 1.2.1.3), encoded by JASUZV010000005_1_59 or JASUZV010000009_1_120. KEGG R02940; MetaNetX MNXR107839.
- 2 H2O + NAD + Glucurone => 3 H+ + NADH + D-Glucarate in the cytosol. D-Glucuronolactone:NAD+ oxidoreductase (EC 1.2.1.3), encoded by JASUZV010000005_1_59 or JASUZV010000009_1_120. KEGG R02957; MetaNetX MNXR95753.
- H2O + NAD + 4-Trimethylammoniobutanal <=> 2 H+ + NADH + gamma-butyrobetaine in the cytosol. 4-Trimethylammoniobutanal:NAD+ 1-oxidoreductase (EC 1.2.1.3), encoded by JASUZV010000005_1_59 or JASUZV010000009_1_120. KEGG R03283; MetaNetX MNXR108074.
- H2O + NAD + Protocatechuatealdehyde <=> 2 H+ + NADH + Homoprotocatechuate in the cytosol. 3,4-Dihydroxyphenylacetaldehyde:NAD+ oxidoreductase (EC 1.2.1.3), encoded by JASUZV010000005_1_59 or JASUZV010000009_1_120. KEGG R03300; MetaNetX MNXR94831.
- H2O + NAD + 3-Oxo-2-methylpropanoate <=> 2 H+ + NADH + Methylmalonate in the cytosol. (S)-Methylmalonate semialdehyde:NAD+ oxidoreductase (EC 1.2.1.3), encoded by JASUZV010000005_1_59 or JASUZV010000009_1_120.
- H2O + NAD + Imidazole acetaldehyde <=> 2 H+ + NADH + 4-Imidazoleacetate in the cytosol. Imidazole acetaldehyde:NAD+ oxidoreductase (EC 1.2.1.3), encoded by JASUZV010000005_1_59 or JASUZV010000009_1_120. KEGG R04065; MetaNetX MNXR95745.
- H2O + NAD + 3alpha,7alpha-Dihydroxy-5beta-cholestan-26-al <=> 2 H+ + NADH + 3alpha,7alpha-Dihydroxy-5beta-cholestanate in the cytosol. 3alpha,7alpha-Dihydroxy-5beta-cholestan-26-al:NAD+ oxidoreductase (EC 1.2.1.3), encoded by JASUZV010000005_1_59 or JASUZV010000009_1_120. KEGG R04506; MetaNetX MNXR108934.
- H2O + NAD + 3,4-Dihydroxymandelaldehyde <=> 2 H+ + NADH + Dihydroxymandelic acid in the cytosol. 3,4-Dihydroxymandelaldehyde:NAD+ oxidoreductase (EC 1.2.1.3), encoded by JASUZV010000005_1_59 or JASUZV010000009_1_120. KEGG R04882; MetaNetX MNXR109188.
- H2O + NAD + 3-Methoxy-4-hydroxyphenylglycolaldehyde <=> 2 H+ + NADH + Vanillylmandelic acid in the cytosol. 3-Methoxy-4-hydroxyphenylglycolaldehyde:NAD+ oxidoreductase (EC 1.2.1.3), encoded by JASUZV010000005_1_59 or JASUZV010000009_1_120. KEGG R04891; MetaNetX MNXR109196.
- H2O + NAD + 5-Hydroxyindoleacetaldehyde <=> 2 H+ + NADH + 5-Hydroxyindoleacetate in the cytosol. 5-Hydroxyindoleacetaldehyde:NAD+ oxidoreductase (EC 1.2.1.3), encoded by JASUZV010000005_1_59 or JASUZV010000009_1_120. KEGG R04903; MetaNetX MNXR109205.
- H2O + NAD + N4-Acetylaminobutanal <=> 2 H+ + NADH + 4-Acetamidobutanoate in the cytosol. N4-Acetylaminobutanal:NAD+ oxidoreductase (EC 1.2.1.3), encoded by JASUZV010000005_1_59 or JASUZV010000009_1_120. KEGG R05050; MetaNetX MNXR101805.
- H2O + NAD + 2-Chloroethanal <=> 2 H+ + NADH + Chloroacetic acid in the cytosol. Chloroacetaldehyde:NAD+ oxidoreductase (EC 1.2.1.3), encoded by JASUZV010000009_1_120. KEGG R05286; MetaNetX MNXR109457.
- H2O + NAD + Perillaldehyde <=> 2 H+ + NADH + Perillic acid in the cytosol. Aldehyde:NAD+ oxidoreductase (EC 1.2.1.3), encoded by JASUZV010000005_1_59 or JASUZV010000009_1_120. KEGG R06366; MetaNetX MNXR110183.
- H2O + NAD + octanal <=> 2 H+ + NADH + octanoate in the cytosol. 1-octanal dehydrogenase (NAD+) (EC 1.2.1.3), encoded by JASUZV010000005_1_59 or JASUZV010000009_1_120. MetaNetX MNXR95760.
- H2O + NAD + 1-Octanal <=> 2 H+ + NADH + octanoate in the cytosol. fatty aldehyde dehydrogenase (EC 1.2.1.3), encoded by JASUZV010000005_1_59 or JASUZV010000009_1_120.
- H2O + NAD + 3-Butyn-1-al <=> 2 H+ + NADH + 3-Butynoate in the cytosol. 3-Butyn-1-al:NAD+ oxidoreductase (EC 1.2.1.3), encoded by JASUZV010000005_1_59 or JASUZV010000009_1_120.